A KEGG organism pathway
Organism: Pimelobacter simplex (Prokaryotes > Bacteria > Actinomycetota > Pimelobacter) (part 1 of 2)
The steps and any description are KEGG's general ones. This genome's genes are matched to them by orthology.

Reaction sequence 1 (genes listed for only part of it)
1. 5-Phospho-alpha-D-ribose 1-diphosphate <=> 1-(5-Phospho-D-ribosyl)-ATP. 1-(5-Phospho-D-ribosyl)-ATP + Diphosphate <=> ATP + 5-Phospho-alpha-D-ribose 1-diphosphate (R01071, EC 2.4.2.17). Catalysed by ATP phosphoribosyltransferase: KR76_12385.
2. 1-(5-Phospho-D-ribosyl)-ATP <=> Phosphoribosyl-AMP. 1-(5-Phospho-D-ribosyl)-ATP + H2O <=> Phosphoribosyl-AMP + Diphosphate (R04035, EC 3.6.1.31). Catalysed by phosphoribosyl-ATP pyrophosphohydrolase: KR76_12380.
3. Phosphoribosyl-AMP <=> 5-(5-Phospho-D-ribosylaminoformimino)-1-(5-phosphoribosyl)-imidazole-4-carboxamide. Phosphoribosyl-AMP + H2O <=> 5-(5-Phospho-D-ribosylaminoformimino)-1-(5-phosphoribosyl)-imidazole-4-carboxamide (R04037, EC 3.5.4.19). Catalysed by phosphoribosyl-AMP cyclohydrolase: KR76_11515.
4. 5-(5-Phospho-D-ribosylaminoformimino)-1-(5-phosphoribosyl)-imidazole-4-carboxamide <=> N-(5'-Phospho-D-1'-ribulosylformimino)-5-amino-1-(5''-phospho-D-ribosyl)-4-imidazolecarboxamide (R04640, EC 5.3.1.16). Catalysed by phosphoribosyl isomerase A: KR76_11480.
5. N-(5'-Phospho-D-1'-ribulosylformimino)-5-amino-1-(5''-phospho-D-ribosyl)-4-imidazolecarboxamide <=> D-erythro-1-(Imidazol-4-yl)glycerol 3-phosphate. N-(5'-Phospho-D-1'-ribulosylformimino)-5-amino-1-(5''-phospho-D-ribosyl)-4-imidazolecarboxamide + L-Glutamine <=> D-erythro-1-(Imidazol-4-yl)glycerol 3-phosphate + 1-(5'-Phosphoribosyl)-5-amino-4-imidazolecarboxamide + L-Glutamate (R04558, EC 4.3.2.10). Catalysed by imidazole glycerol-phosphate synthase subunit HisF: KR76_11485; imidazole glycerol-phosphate synthase subunit HisH: KR76_11470.
6. D-erythro-1-(Imidazol-4-yl)glycerol 3-phosphate <=> 3-(Imidazol-4-yl)-2-oxopropyl phosphate. D-erythro-1-(Imidazol-4-yl)glycerol 3-phosphate <=> 3-(Imidazol-4-yl)-2-oxopropyl phosphate + H2O (R03457, EC 4.2.1.19). Catalysed by imidazoleglycerol-phosphate dehydratase: KR76_11465.
7. 3-(Imidazol-4-yl)-2-oxopropyl phosphate <=> L-Histidinol phosphate. Reaction R03243. No gene is listed for this step.
8. L-Histidinol phosphate <=> L-Histidinol. L-Histidinol phosphate + H2O <=> L-Histidinol + Orthophosphate (R03013, EC 3.1.3.15). Catalysed by histidinol-phosphatase: KR76_10050.
9. L-Histidinol <=> L-Histidinal. L-Histidinol + NAD+ <=> L-Histidinal + NADH + H+ (R03012, EC 1.1.1.23). Catalysed by histidinol dehydrogenase: KR76_11455.
10. L-Histidinal <=> L-Histidine. L-Histidinal + H2O + NAD+ <=> L-Histidine + NADH + H+ (R01163, EC 1.1.1.23). Catalysed by histidinol dehydrogenase: KR76_11455.

Reaction sequence 2 (genes listed for only part of it)
1. Pyruvate <=> (S)-2-Acetolactate. (S)-2-Acetolactate + CO2 <=> 2 Pyruvate (R00226, EC 2.2.1.6). Catalysed by acetolactate synthase I/III small subunit: KR76_19190.
2. (S)-2-Acetolactate <=> 3-Hydroxy-3-methyl-2-oxobutanoic acid (R05071, EC 1.1.1.86). Catalysed by ketol-acid reductoisomerase: KR76_19185.
3. 3-Hydroxy-3-methyl-2-oxobutanoic acid <=> (R)-2,3-Dihydroxy-3-methylbutanoate. (R)-2,3-Dihydroxy-3-methylbutanoate + NADP+ <=> 3-Hydroxy-3-methyl-2-oxobutanoic acid + NADPH + H+ (R04440, EC 1.1.1.86). Catalysed by ketol-acid reductoisomerase: KR76_19185.
Alternative to steps 2-3: (S)-2-Acetolactate => (R)-2,3-Dihydroxy-3-methylbutanoate. (R)-2,3-Dihydroxy-3-methylbutanoate + NADP+ <=> (S)-2-Acetolactate + NADPH + H+ (R04439, EC 1.1.1.86). Catalysed by ketol-acid reductoisomerase: KR76_19185.
4. (R)-2,3-Dihydroxy-3-methylbutanoate <=> 3-Methyl-2-oxobutanoic acid. (R)-2,3-Dihydroxy-3-methylbutanoate <=> 3-Methyl-2-oxobutanoic acid + H2O (R04441, EC 4.2.1.9). Catalysed by dihydroxy-acid dehydratase: KR76_19265.
5. 3-Methyl-2-oxobutanoic acid <=> L-Valine. Reaction R01214. No gene is listed for this step.
6. New starting compound: 2-Oxobutanoate <=> (S)-2-Aceto-2-hydroxybutanoate. Pyruvate + 2-Oxobutanoate <=> (S)-2-Aceto-2-hydroxybutanoate + CO2 (R08648, EC 2.2.1.6). Catalysed by acetolactate synthase I/III small subunit: KR76_19190.
7. (S)-2-Aceto-2-hydroxybutanoate <=> (R)-3-Hydroxy-3-methyl-2-oxopentanoate (R05069, EC 1.1.1.86). Catalysed by ketol-acid reductoisomerase: KR76_19185.
8. (R)-3-Hydroxy-3-methyl-2-oxopentanoate <=> (R)-2,3-Dihydroxy-3-methylpentanoate. (R)-2,3-Dihydroxy-3-methylpentanoate + NADP+ <=> (R)-3-Hydroxy-3-methyl-2-oxopentanoate + NADPH + H+ (R05068, EC 1.1.1.86). Catalysed by ketol-acid reductoisomerase: KR76_19185.
9. (R)-2,3-Dihydroxy-3-methylpentanoate <=> (S)-3-Methyl-2-oxopentanoic acid. (R)-2,3-Dihydroxy-3-methylpentanoate <=> (S)-3-Methyl-2-oxopentanoic acid + H2O (R05070, EC 4.2.1.9). Catalysed by dihydroxy-acid dehydratase: KR76_19265.
10. (S)-3-Methyl-2-oxopentanoic acid <=> L-Isoleucine. Reaction R02199. No gene is listed for this step.

Reaction sequence 3
1. L-Glutamyl-tRNA(Glu) <=> (S)-4-Amino-5-oxopentanoate. L-Glutamyl-tRNA(Glu) + NADPH + H+ <=> (S)-4-Amino-5-oxopentanoate + tRNA(Glu) + NADP+ (R04109, EC 1.2.1.70). Catalysed by glutamyl-tRNA reductase: KR76_03660.
2. (S)-4-Amino-5-oxopentanoate <=> 5-Aminolevulinate. 5-Aminolevulinate <=> (S)-4-Amino-5-oxopentanoate (R02272, EC 5.4.3.8). Catalysed by glutamate-1-semialdehyde 2,1-aminomutase: KR76_00730, KR76_03695.
3. 5-Aminolevulinate <=> Porphobilinogen. 2 5-Aminolevulinate <=> Porphobilinogen + 2 H2O (R00036, EC 4.2.1.24). Catalysed by porphobilinogen synthase: KR76_03685.
4. Porphobilinogen <=> Hydroxymethylbilane. 4 Porphobilinogen + H2O <=> Hydroxymethylbilane + 4 Ammonia (R00084, EC 2.5.1.61). Catalysed by hydroxymethylbilane synthase: KR76_03665.
5. Hydroxymethylbilane <=> Uroporphyrinogen III. Hydroxymethylbilane <=> Uroporphyrinogen III + H2O (R03165, EC 4.2.1.75). Catalysed by uroporphyrinogen-III synthase: KR76_01530; uroporphyrinogen III methyltransferase / synthase: KR76_03670.
6. Uroporphyrinogen III <=> Precorrin 2. 2 S-Adenosyl-L-methionine + Uroporphyrinogen III <=> 2 S-Adenosyl-L-homocysteine + Precorrin 2 (R03194, EC 2.1.1.107). Catalysed by uroporphyrin-III C-methyltransferase / precorrin-2 dehydrogenase / sirohydrochlorin ferrochelatase: KR76_12990; uroporphyrinogen III methyltransferase / synthase: KR76_03670.
7. Precorrin 2 <=> Sirohydrochlorin. Precorrin 2 + NAD+ <=> Sirohydrochlorin + NADH + H+ (R03947, EC 1.3.1.76). Catalysed by uroporphyrin-III C-methyltransferase / precorrin-2 dehydrogenase / sirohydrochlorin ferrochelatase: KR76_12990.
8. Sirohydrochlorin <=> Siroheme. Siroheme + 2 H+ <=> Fe2+ + Sirohydrochlorin (R02864, EC 4.99.1.4). Catalysed by uroporphyrin-III C-methyltransferase / precorrin-2 dehydrogenase / sirohydrochlorin ferrochelatase: KR76_12990.

Reaction sequence 4
1. L-Aspartate <=> 4-Phospho-L-aspartate. ATP + L-Aspartate <=> ADP + 4-Phospho-L-aspartate (R00480, EC 2.7.2.4). Catalysed by aspartate kinase: KR76_02775.
2. 4-Phospho-L-aspartate <=> L-Aspartate 4-semialdehyde. L-Aspartate 4-semialdehyde + Orthophosphate + NADP+ <=> 4-Phospho-L-aspartate + NADPH + H+ (R02291, EC 1.2.1.11). Catalysed by aspartate-semialdehyde dehydrogenase: KR76_02780.
3. L-Aspartate 4-semialdehyde <=> L-Homoserine. L-Homoserine + NAD+ <=> L-Aspartate 4-semialdehyde + NADH + H+ (R01773, EC 1.1.1.3). Catalysed by homoserine dehydrogenase: KR76_10405. Alternatively: L-Homoserine + NADP+ <=> L-Aspartate 4-semialdehyde + NADPH + H+ (R01775, EC 1.1.1.3). Catalysed by homoserine dehydrogenase: KR76_10405.
4. L-Homoserine <=> O-Phospho-L-homoserine. ATP + L-Homoserine <=> ADP + O-Phospho-L-homoserine (R01771, EC 2.7.1.39). Catalysed by homoserine kinase: KR76_10415.
5. O-Phospho-L-homoserine <=> L-Threonine. O-Phospho-L-homoserine + H2O <=> L-Threonine + Orthophosphate (R01466, EC 4.2.3.1). Catalysed by threonine synthase: KR76_10410.

Reaction sequence 5
1. 3-Methyl-2-oxobutanoic acid + Acetyl-CoA <=> alpha-Isopropylmalate. alpha-Isopropylmalate + CoA <=> Acetyl-CoA + 3-Methyl-2-oxobutanoic acid + H2O (R01213, EC 2.3.3.13). Catalysed by 2-isopropylmalate synthase: KR76_19010.
2. alpha-Isopropylmalate <=> (2R,3S)-3-Isopropylmalate. alpha-Isopropylmalate <=> 2-Isopropylmaleate + H2O (R03968, EC 4.2.1.33). Catalysed by 3-isopropylmalate/(R)-2-methylmalate dehydratase small subunit: KR76_18450. Then: (2R,3S)-3-Isopropylmalate <=> 2-Isopropylmaleate + H2O (R04001, EC 4.2.1.33). Catalysed by 3-isopropylmalate/(R)-2-methylmalate dehydratase small subunit: KR76_18450.
3. (2R,3S)-3-Isopropylmalate => 4-Methyl-2-oxopentanoate. (2R,3S)-3-Isopropylmalate + NAD+ <=> (2S)-2-Isopropyl-3-oxosuccinate + NADH + H+ (R04426, EC 1.1.1.85). Catalysed by 3-isopropylmalate dehydrogenase: KR76_19035. Then: 4-Methyl-2-oxopentanoate + CO2 <=> (2S)-2-Isopropyl-3-oxosuccinate (R01652). Non-enzymatic.

Reaction sequence 6
1. D-Glucose 1-phosphate <=> dTDP-glucose. dTTP + D-Glucose 1-phosphate <=> Diphosphate + dTDP-glucose (R02328, EC 2.7.7.24). Catalysed by glucose-1-phosphate thymidylyltransferase: KR76_03305.
2. dTDP-glucose <=> dTDP-4-oxo-6-deoxy-D-glucose. dTDP-glucose <=> dTDP-4-oxo-6-deoxy-D-glucose + H2O (R06513, EC 4.2.1.46). Catalysed by dTDP-glucose 4,6-dehydratase: KR76_03300.
3. dTDP-4-oxo-6-deoxy-D-glucose <=> dTDP-4-dehydro-beta-L-rhamnose (R06514, EC 5.1.3.13). Catalysed by dTDP-4-dehydrorhamnose 3,5-epimerase/reductase: KR76_03295.
4. dTDP-4-dehydro-beta-L-rhamnose <=> dTDP-L-rhamnose. dTDP-L-rhamnose + NADP+ <=> dTDP-4-dehydro-beta-L-rhamnose + NADPH + H+ (R02777, EC 1.1.1.133). Catalysed by dTDP-4-dehydrorhamnose 3,5-epimerase/reductase: KR76_03295.

Reaction sequence 7 (genes listed for only part of it)
1. L-Valine <=> 3-Methyl-2-oxobutanoic acid. Reaction R01214. No gene is listed for this step.
2. 3-Methyl-2-oxobutanoic acid <=> 2-Dehydropantoate. 5,10-Methylenetetrahydrofolate + 3-Methyl-2-oxobutanoic acid + H2O <=> Tetrahydrofolate + 2-Dehydropantoate (R01226, EC 2.1.2.11). Catalysed by 3-methyl-2-oxobutanoate hydroxymethyltransferase: KR76_16475.
3. 2-Dehydropantoate <=> (R)-Pantoate. Reaction R02472. No gene is listed for this step.
4. New starting compound: L-Aspartate <=> beta-Alanine. L-Aspartate <=> beta-Alanine + CO2 (R00489, EC 4.1.1.11). Catalysed by aspartate 1-decarboxylase: KR76_03470.
5. (R)-Pantoate + beta-Alanine <=> Pantothenate. ATP + (R)-Pantoate + beta-Alanine <=> AMP + Diphosphate + Pantothenate (R02473, EC 6.3.2.1). Catalysed by pantoate--beta-alanine ligase: KR76_03465.

Reaction sequence 8 (genes listed for only part of it)
1. L-Glutamate <=> L-Glutamyl-tRNA(Glu). tRNA(Glu) + L-Glutamate + ATP <=> L-Glutamyl-tRNA(Glu) + Diphosphate + AMP (R05578, EC 6.1.1.17). Catalysed by glutamyl-tRNA synthetase: KR76_18510.
2. L-Glutamyl-tRNA(Glu) <=> (S)-4-Amino-5-oxopentanoate. Reaction R04109 (KR76_03660), as in step 1 of reaction sequence 3.
3. (S)-4-Amino-5-oxopentanoate <=> 5-Aminolevulinate. Reaction R02272 (KR76_00730, KR76_03695), as in step 2 of reaction sequence 3.
4. 5-Aminolevulinate <=> Porphobilinogen. Reaction R00036 (KR76_03685), as in step 3 of reaction sequence 3.
5. Porphobilinogen <=> Hydroxymethylbilane. Reaction R00084 (KR76_03665), as in step 4 of reaction sequence 3.
6. Hydroxymethylbilane <=> Uroporphyrinogen III. Reaction R03165 (KR76_01530, KR76_03670), as in step 5 of reaction sequence 3.
7. Uroporphyrinogen III <=> Coproporphyrinogen III. Uroporphyrinogen III <=> Coproporphyrinogen III + 4 CO2 (R03197, EC 4.1.1.37). Catalysed by uroporphyrinogen decarboxylase: KR76_21760.
8. Coproporphyrinogen III <=> Protoporphyrinogen IX. Reaction R03220 or R06895. No gene is listed for this step.
9. Protoporphyrinogen IX <=> Protoporphyrin. Protoporphyrinogen IX + 3 Oxygen <=> Protoporphyrin + 3 Hydrogen peroxide (R03222, EC 1.3.3.4). Catalysed by protoporphyrinogen/coproporphyrinogen III oxidase: KR76_21700.
10. Protoporphyrin <=> Heme. Protoporphyrin + Fe2+ <=> Heme + 2 H+ (R00310, EC 4.98.1.1). Catalysed by protoporphyrin/coproporphyrin ferrochelatase: KR76_11860.

Reaction sequence 9 (genes listed for only part of it)
1. L-Aspartate <=> 4-Phospho-L-aspartate. Reaction R00480 (KR76_02775), as in step 1 of reaction sequence 4.
2. 4-Phospho-L-aspartate <=> L-Aspartate 4-semialdehyde. Reaction R02291 (KR76_02780), as in step 2 of reaction sequence 4.
3. L-Aspartate 4-semialdehyde <=> (2S,4S)-4-Hydroxy-2,3,4,5-tetrahydrodipicolinate. L-Aspartate 4-semialdehyde + Pyruvate <=> (2S,4S)-4-Hydroxy-2,3,4,5-tetrahydrodipicolinate + H2O (R10147, EC 4.3.3.7). Catalysed by 4-hydroxy-tetrahydrodipicolinate synthase: KR76_15640.
4. (2S,4S)-4-Hydroxy-2,3,4,5-tetrahydrodipicolinate <=> 2,3,4,5-Tetrahydrodipicolinate. 2,3,4,5-Tetrahydrodipicolinate + NAD+ + H2O <=> (2S,4S)-4-Hydroxy-2,3,4,5-tetrahydrodipicolinate + NADH + H+ (R04198, EC 1.17.1.8). Catalysed by 4-hydroxy-tetrahydrodipicolinate reductase: KR76_10825. Alternatively: 2,3,4,5-Tetrahydrodipicolinate + NADP+ + H2O <=> (2S,4S)-4-Hydroxy-2,3,4,5-tetrahydrodipicolinate + NADPH + H+ (R04199, EC 1.17.1.8). Catalysed by 4-hydroxy-tetrahydrodipicolinate reductase: KR76_10825.
5. 2,3,4,5-Tetrahydrodipicolinate <=> LL-2,6-Diaminoheptanedioate. Reaction R07613. No gene is listed for this step.
6. LL-2,6-Diaminoheptanedioate <=> meso-2,6-Diaminoheptanedioate (R02735, EC 5.1.1.7). Catalysed by diaminopimelate epimerase: KR76_05710.
7. meso-2,6-Diaminoheptanedioate <=> L-Lysine. meso-2,6-Diaminoheptanedioate <=> L-Lysine + CO2 (R00451, EC 4.1.1.20). Catalysed by diaminopimelate decarboxylase: KR76_10385.

Reaction sequence 10 (genes listed for only part of it)
1. Chorismate <=> Isochorismate (R01717, EC 5.4.4.2). Catalysed by isochorismate synthase: KR76_21155.
2. Isochorismate <=> 2-Succinyl-5-enolpyruvyl-6-hydroxy-3-cyclohexene-1-carboxylate. Isochorismate + 2-Oxoglutarate <=> 2-Succinyl-5-enolpyruvyl-6-hydroxy-3-cyclohexene-1-carboxylate + CO2 (R08165, EC 2.2.1.9). Catalysed by 2-succinyl-5-enolpyruvyl-6-hydroxy-3-cyclohexene-1-carboxylate synthase: KR76_03770.
3. 2-Succinyl-5-enolpyruvyl-6-hydroxy-3-cyclohexene-1-carboxylate <=> (1R,6R)-6-Hydroxy-2-succinylcyclohexa-2,4-diene-1-carboxylate. Reaction R08166. No gene is listed for this step.
4. (1R,6R)-6-Hydroxy-2-succinylcyclohexa-2,4-diene-1-carboxylate <=> 2-Succinylbenzoate. 2-Succinylbenzoate + H2O <=> (1R,6R)-6-Hydroxy-2-succinylcyclohexa-2,4-diene-1-carboxylate (R04031, EC 4.2.1.113). Catalysed by o-succinylbenzoate synthase: KR76_03765, KR76_09440, KR76_09645, KR76_20985.
5. 2-Succinylbenzoate <=> 2-Succinylbenzoyl-CoA. ATP + 2-Succinylbenzoate + CoA <=> AMP + Diphosphate + 2-Succinylbenzoyl-CoA (R04030, EC 6.2.1.26). Catalysed by o-succinylbenzoate---CoA ligase: KR76_03760.
6. 2-Succinylbenzoyl-CoA <=> 1,4-Dihydroxy-2-naphthoyl-CoA. 2-Succinylbenzoyl-CoA <=> 1,4-Dihydroxy-2-naphthoyl-CoA + H2O (R07263, EC 4.1.3.36). Catalysed by naphthoate synthase: KR76_02815.
7. 1,4-Dihydroxy-2-naphthoyl-CoA <=> 1,4-Dihydroxy-2-naphthoate. Reaction R07262. No gene is listed for this step.
8. 1,4-Dihydroxy-2-naphthoate + all-trans-Polyprenyl diphosphate <=> Demethylmenaquinol. all-trans-Polyprenyl diphosphate + 1,4-Dihydroxy-2-naphthoate <=> Demethylmenaquinol + Diphosphate + CO2 (R10757, EC 2.5.1.74). Catalysed by 1,4-dihydroxy-2-naphthoate polyprenyltransferase: KR76_03745.
9. Demethylmenaquinol <=> Menaquinol. Demethylmenaquinol + S-Adenosyl-L-methionine <=> Menaquinol + S-Adenosyl-L-homocysteine (R09736, EC 2.1.1.163). Catalysed by demethylmenaquinone methyltransferase / 2-methoxy-6-polyprenyl-1,4-benzoquinol methylase: KR76_03795.

Reaction sequence 11 (genes listed for only part of it)
1. D-Glyceraldehyde 3-phosphate + Pyruvate <=> 1-Deoxy-D-xylulose 5-phosphate. Pyruvate + D-Glyceraldehyde 3-phosphate <=> 1-Deoxy-D-xylulose 5-phosphate + CO2 (R05636, EC 2.2.1.7). Catalysed by 1-deoxy-D-xylulose-5-phosphate synthase: KR76_12030.
2. 1-Deoxy-D-xylulose 5-phosphate <=> 2-C-Methyl-D-erythritol 4-phosphate. Reaction R05688. No gene is listed for this step.
3. 2-C-Methyl-D-erythritol 4-phosphate <=> 4-(Cytidine 5'-diphospho)-2-C-methyl-D-erythritol. 2-C-Methyl-D-erythritol 4-phosphate + CTP <=> 4-(Cytidine 5'-diphospho)-2-C-methyl-D-erythritol + Diphosphate (R05633, EC 2.7.7.60). Catalysed by 2-C-methyl-D-erythritol 4-phosphate cytidylyltransferase: KR76_22000.
4. 4-(Cytidine 5'-diphospho)-2-C-methyl-D-erythritol <=> 2-Phospho-4-(cytidine 5'-diphospho)-2-C-methyl-D-erythritol. 4-(Cytidine 5'-diphospho)-2-C-methyl-D-erythritol + ATP <=> 2-Phospho-4-(cytidine 5'-diphospho)-2-C-methyl-D-erythritol + ADP (R05634, EC 2.7.1.148). Catalysed by 4-diphosphocytidyl-2-C-methyl-D-erythritol kinase: KR76_05585.
5. 2-Phospho-4-(cytidine 5'-diphospho)-2-C-methyl-D-erythritol <=> 2-C-Methyl-D-erythritol 2,4-cyclodiphosphate. 2-Phospho-4-(cytidine 5'-diphospho)-2-C-methyl-D-erythritol <=> 2-C-Methyl-D-erythritol 2,4-cyclodiphosphate + CMP (R05637, EC 4.6.1.12). Catalysed by 2-C-methyl-D-erythritol 2,4-cyclodiphosphate synthase: KR76_21985.
6. 2-C-Methyl-D-erythritol 2,4-cyclodiphosphate <=> 1-Hydroxy-2-methyl-2-butenyl 4-diphosphate. 2-C-Methyl-D-erythritol 2,4-cyclodiphosphate + 2 Reduced ferredoxin <=> 1-Hydroxy-2-methyl-2-butenyl 4-diphosphate + H2O + 2 Oxidized ferredoxin (R08689, EC 1.17.7.1). Catalysed by (E)-4-hydroxy-3-methylbut-2-enyl-diphosphate synthase: KR76_10680. Alternatively: 1-Hydroxy-2-methyl-2-butenyl 4-diphosphate + H2O + Oxidized flavodoxin <=> 2-C-Methyl-D-erythritol 2,4-cyclodiphosphate + Reduced flavodoxin (R10859, EC 1.17.7.3). Catalysed by (E)-4-hydroxy-3-methylbut-2-enyl-diphosphate synthase: KR76_10680.
7. 1-Hydroxy-2-methyl-2-butenyl 4-diphosphate <=> Isopentenyl diphosphate. 1-Hydroxy-2-methyl-2-butenyl 4-diphosphate + 2 Reduced ferredoxin + 2 H+ <=> Isopentenyl diphosphate + 2 Oxidized ferredoxin + H2O (R05884, EC 1.17.7.4). Catalysed by 4-hydroxy-3-methylbut-2-en-1-yl diphosphate reductase: KR76_21100.
8. Isopentenyl diphosphate <=> Dimethylallyl diphosphate. Reaction R01123. No gene is listed for this step.

Reaction sequence 12 (genes listed for only part of it)
1. Phosphoenolpyruvate + D-Erythrose 4-phosphate <=> 2-Dehydro-3-deoxy-D-arabino-heptonate 7-phosphate. Phosphoenolpyruvate + D-Erythrose 4-phosphate + H2O <=> 2-Dehydro-3-deoxy-D-arabino-heptonate 7-phosphate + Orthophosphate (R01826, EC 2.5.1.54). Catalysed by 3-deoxy-7-phosphoheptulonate synthase: KR76_11205.
2. 2-Dehydro-3-deoxy-D-arabino-heptonate 7-phosphate <=> 3-Dehydroquinate. 2-Dehydro-3-deoxy-D-arabino-heptonate 7-phosphate <=> 3-Dehydroquinate + Orthophosphate (R03083, EC 4.2.3.4). Catalysed by 3-dehydroquinate synthase: KR76_14720.
3. 3-Dehydroquinate <=> 3-Dehydroshikimate. 3-Dehydroquinate <=> 3-Dehydroshikimate + H2O (R03084, EC 4.2.1.10). Catalysed by 3-dehydroquinate dehydratase II: KR76_14715.
4. 3-Dehydroshikimate <=> Shikimate. Reaction R02413. No gene is listed for this step.
5. Shikimate <=> Shikimate 3-phosphate. ATP + Shikimate <=> ADP + Shikimate 3-phosphate (R02412, EC 2.7.1.71). Catalysed by shikimate kinase: KR76_14725.
6. Shikimate 3-phosphate <=> 5-O-(1-Carboxyvinyl)-3-phosphoshikimate. Phosphoenolpyruvate + Shikimate 3-phosphate <=> Orthophosphate + 5-O-(1-Carboxyvinyl)-3-phosphoshikimate (R03460, EC 2.5.1.19). Catalysed by 3-phosphoshikimate 1-carboxyvinyltransferase: KR76_10065.
7. 5-O-(1-Carboxyvinyl)-3-phosphoshikimate <=> Chorismate. 5-O-(1-Carboxyvinyl)-3-phosphoshikimate <=> Chorismate + Orthophosphate (R01714, EC 4.2.3.5). Catalysed by chorismate synthase: KR76_14730.

Reaction sequence 13
1. Chorismate <=> Anthranilate. Chorismate + Ammonia <=> Anthranilate + Pyruvate + H2O (R00985, EC 4.1.3.27). Catalysed by anthranilate synthase component II: KR76_01370. Alternatively: Chorismate + L-Glutamine <=> Anthranilate + Pyruvate + L-Glutamate (R00986, EC 4.1.3.27). Catalysed by anthranilate synthase component II: KR76_01370.
2. Anthranilate <=> N-(5-Phospho-D-ribosyl)anthranilate. N-(5-Phospho-D-ribosyl)anthranilate + Diphosphate <=> Anthranilate + 5-Phospho-alpha-D-ribose 1-diphosphate (R01073, EC 2.4.2.18). Catalysed by anthranilate phosphoribosyltransferase: KR76_10995.
3. N-(5-Phospho-D-ribosyl)anthranilate <=> 1-(2-Carboxyphenylamino)-1-deoxy-D-ribulose 5-phosphate (R03509, EC 5.3.1.24). Catalysed by phosphoribosyl isomerase A: KR76_11480.
4. 1-(2-Carboxyphenylamino)-1-deoxy-D-ribulose 5-phosphate <=> Indoleglycerol phosphate. 1-(2-Carboxyphenylamino)-1-deoxy-D-ribulose 5-phosphate <=> Indoleglycerol phosphate + CO2 + H2O (R03508, EC 4.1.1.48). Catalysed by indole-3-glycerol phosphate synthase: KR76_11540.
5. Indoleglycerol phosphate <=> L-Tryptophan. L-Serine + Indoleglycerol phosphate <=> L-Tryptophan + D-Glyceraldehyde 3-phosphate + H2O (R02722, EC 4.2.1.20). Catalysed by tryptophan synthase alpha chain: KR76_11550; tryptophan synthase beta chain: KR76_11545; tryptophan synthase beta chain: KR76_06095.

Reaction sequence 14 (genes listed for only part of it)
1. Ammonia <=> L-Glutamine. ATP + L-Glutamate + Ammonia <=> ADP + Orthophosphate + L-Glutamine (R00253, EC 6.3.1.2). Catalysed by glutamine synthetase: KR76_00715, KR76_15735, KR76_15740, KR76_16435.
2. L-Glutamine <=> Carbamoyl phosphate. 2 ATP + L-Glutamine + HCO3- + H2O <=> 2 ADP + Orthophosphate + L-Glutamate + Carbamoyl phosphate (R00575, EC 6.3.5.5). Catalysed by carbamoyl-phosphate synthase large subunit: KR76_14660; carbamoyl-phosphate synthase small subunit: KR76_14665.
3. Carbamoyl phosphate <=> L-Citrulline. Carbamoyl phosphate + L-Ornithine <=> Orthophosphate + L-Citrulline (R01398, EC 2.1.3.3). Catalysed by ornithine carbamoyltransferase: KR76_12500.
4. L-Citrulline <=> N-(L-Arginino)succinate. ATP + L-Citrulline + L-Aspartate <=> AMP + Diphosphate + N-(L-Arginino)succinate (R01954, EC 6.3.4.5). Catalysed by argininosuccinate synthase: KR76_12510.
5. N-(L-Arginino)succinate <=> L-Arginine. N-(L-Arginino)succinate <=> Fumarate + L-Arginine (R01086, EC 4.3.2.1). Catalysed by argininosuccinate lyase: KR76_12520.
6. L-Arginine <=> CO2 + Ammonia. Reaction R13308. No gene is listed for this step.

Reaction sequence 15 (genes listed for only part of it)
1. Acetyl-CoA + Oxaloacetate <=> Citrate. Citrate + CoA <=> Acetyl-CoA + H2O + Oxaloacetate (R00351, EC 2.3.3.1). Catalysed by citrate synthase: KR76_06580.
2. Citrate <=> cis-Aconitate. Citrate <=> cis-Aconitate + H2O (R01325, EC 4.2.1.3). Catalysed by aconitate hydratase A / 2-methylisocitrate dehydratase: KR76_11960.
3. cis-Aconitate <=> Isocitrate. Isocitrate <=> cis-Aconitate + H2O (R01900, EC 4.2.1.3). Catalysed by aconitate hydratase A / 2-methylisocitrate dehydratase: KR76_11960.
4. Isocitrate <=> Glyoxylate. Reaction R00479. No gene is listed for this step.
5. Acetyl-CoA + Glyoxylate => (S)-Malate. Reaction R00472 or R00473 then R10612. No gene is listed for this step.
6. (S)-Malate <=> Oxaloacetate. (S)-Malate + NAD+ <=> Oxaloacetate + NADH + H+ (R00342, EC 1.1.1.37). Catalysed by malate dehydrogenase: KR76_07020.

Reaction sequence 16
1. Dimethylallyl diphosphate + Isopentenyl diphosphate <=> Geranyl diphosphate. Dimethylallyl diphosphate + Isopentenyl diphosphate <=> Diphosphate + Geranyl diphosphate (R01658, EC 2.5.1.1). Catalysed by geranylgeranyl diphosphate synthase, type I: KR76_11250.
2. Geranyl diphosphate + Isopentenyl diphosphate <=> trans,trans-Farnesyl diphosphate. Geranyl diphosphate + Isopentenyl diphosphate <=> Diphosphate + trans,trans-Farnesyl diphosphate (R02003, EC 2.5.1.10). Catalysed by geranylgeranyl diphosphate synthase, type I: KR76_11250.
3. trans,trans-Farnesyl diphosphate + Isopentenyl diphosphate <=> Geranylgeranyl diphosphate. trans,trans-Farnesyl diphosphate + Isopentenyl diphosphate <=> Diphosphate + Geranylgeranyl diphosphate (R02061, EC 2.5.1.29). Catalysed by geranylgeranyl diphosphate synthase, type I: KR76_11250.

Reaction sequence 17 (genes listed for only part of it)
1. Chorismate <=> Prephenate (R01715, EC 5.4.99.5). Catalysed by chorismate mutase: KR76_06110.
2. Prephenate <=> Phenylpyruvate. Prephenate <=> Phenylpyruvate + H2O + CO2 (R01373, EC 4.2.1.51). Catalysed by prephenate dehydratase: KR76_25885.
3. Phenylpyruvate <=> L-Phenylalanine. Reaction R00694. No gene is listed for this step.

Further reactions
Obtusifoliol <=> 4alpha-Methyl-5alpha-ergosta-8,14,24(28)-trien-3beta-ol. Obtusifoliol + 3 [Reduced NADPH---hemoprotein reductase] + 3 Oxygen <=> 4alpha-Methyl-5alpha-ergosta-8,14,24(28)-trien-3beta-ol + Formate + 3 [Oxidized NADPH---hemoprotein reductase] + 4 H2O (R05731, EC 1.14.14.154). Catalysed by sterol 14alpha-demethylase: KR76_04945.
Lanosterol <=> 4,4-Dimethyl-5alpha-cholesta-8,14,24-trien-3beta-ol. Lanosterol + 3 [Reduced NADPH---hemoprotein reductase] + 3 Oxygen <=> 4,4-Dimethyl-5alpha-cholesta-8,14,24-trien-3beta-ol + Formate + 3 [Oxidized NADPH---hemoprotein reductase] + 4 H2O (R05640, EC 1.14.14.154). Catalysed by sterol 14alpha-demethylase: KR76_04945.
OPC8-CoA <=> trans-2-Enoyl-OPC8-CoA. OPC8-CoA + FAD <=> trans-2-Enoyl-OPC8-CoA + FADH2 (R07888, EC 1.3.3.6). Catalysed by acyl-CoA oxidase: KR76_03245.
3-Oxo-OPC8-CoA <=> OPC6-CoA. OPC6-CoA + Acetyl-CoA <=> CoA + 3-Oxo-OPC8-CoA (R07891, EC 2.3.1.16). Catalysed by acetyl-CoA acyltransferase: KR76_09470, KR76_14430.
OPC6-CoA <=> trans-2-Enoyl-OPC6-CoA. OPC6-CoA + FAD <=> trans-2-Enoyl-OPC6-CoA + FADH2 (R07892, EC 1.3.3.6). Catalysed by acyl-CoA oxidase: KR76_03245.
3-Oxo-OPC6-CoA <=> OPC4-CoA. OPC4-CoA + Acetyl-CoA <=> CoA + 3-Oxo-OPC6-CoA (R07895, EC 2.3.1.16). Catalysed by acetyl-CoA acyltransferase: KR76_09470, KR76_14430.
OPC4-CoA <=> trans-2-Enoyl-OPC4-CoA. OPC4-CoA + FAD <=> trans-2-Enoyl-OPC4-CoA + FADH2 (R07896, EC 1.3.3.6). Catalysed by acyl-CoA oxidase: KR76_03245.
3-Oxo-OPC4-CoA <=> (+)-7-Isojasmonic acid CoA. (+)-7-Isojasmonic acid CoA + Acetyl-CoA <=> CoA + 3-Oxo-OPC4-CoA (R07899, EC 2.3.1.16). Catalysed by acetyl-CoA acyltransferase: KR76_09470, KR76_14430.
Acetyl-CoA <=> Acetoacetyl-CoA. 2 Acetyl-CoA <=> CoA + Acetoacetyl-CoA (R00238, EC 2.3.1.16, 2.3.1.9). Catalysed by acetyl-CoA C-acetyltransferase: KR76_00410, KR76_00495, KR76_14285; acetyl-CoA acyltransferase: KR76_09470, KR76_14430.
Chorismate <=> 2-Amino-2-deoxyisochorismate. 2-Amino-2-deoxyisochorismate + L-Glutamate <=> Chorismate + L-Glutamine (R08956, EC 2.6.1.86). Catalysed by 2-amino-4-deoxychorismate synthase: KR76_01360.
2-Phosphoglycolate <=> Glycolate. 2-Phosphoglycolate + H2O <=> Glycolate + Orthophosphate (R01334, EC 3.1.3.18). Catalysed by phosphoglycolate phosphatase: KR76_14220.
Glycolate + Oxygen <=> Glyoxylate + Hydrogen peroxide (R00475, EC 1.1.3.15). Catalysed by glycolate dehydrogenase FAD-linked subunit: KR76_01030, KR76_25555.
Hydrogen peroxide <=> Oxygen. 2 Hydrogen peroxide <=> Oxygen + 2 H2O (R00009, EC 1.11.1.6). Catalysed by catalase: KR76_17310.
Glyoxylate + L-Glutamate <=> 2-Oxoglutarate + Glycine. Glycine + 2-Oxoglutarate <=> Glyoxylate + L-Glutamate (R00372, EC 2.6.1.-). Catalysed by 2-aminoadipate transaminase: KR76_23175.
Glycine <=> Ammonia. Glycine + Tetrahydrofolate + NAD+ <=> 5,10-Methylenetetrahydrofolate + Ammonia + CO2 + NADH + H+ (R01221, EC 1.4.1.27). Catalysed by glycine cleavage system P protein (glycine dehydrogenase): KR76_12865; dihydrolipoyl dehydrogenase: KR76_20325; glycine cleavage system T protein (aminomethyltransferase): KR76_16295.
GTP <=> 2,5-Diamino-6-(5-phospho-D-ribosylamino)pyrimidin-4(3H)-one. GTP + 4 H2O <=> Formate + 2,5-Diamino-6-(5-phospho-D-ribosylamino)pyrimidin-4(3H)-one + 2 Orthophosphate (R00425, EC 3.5.4.25). Catalysed by GTP cyclohydrolase II: KR76_26255; 3,4-dihydroxy 2-butanone 4-phosphate synthase / GTP cyclohydrolase II: KR76_12370.
2,5-Diamino-6-(5-phospho-D-ribosylamino)pyrimidin-4(3H)-one <=> 5-Amino-6-(5'-phosphoribosylamino)uracil. 2,5-Diamino-6-(5-phospho-D-ribosylamino)pyrimidin-4(3H)-one + H2O <=> 5-Amino-6-(5'-phosphoribosylamino)uracil + Ammonia (R03459, EC 3.5.4.26). Catalysed by diaminohydroxyphosphoribosylaminopyrimidine deaminase / 5-amino-6-(5-phosphoribosylamino)uracil reductase: KR76_12360.
5-Amino-6-(5'-phosphoribosylamino)uracil <=> 5-Amino-6-(5'-phospho-D-ribitylamino)uracil. 5-Amino-6-(5'-phospho-D-ribitylamino)uracil + NADP+ <=> 5-Amino-6-(5'-phosphoribosylamino)uracil + NADPH + H+ (R03458, EC 1.1.1.193). Catalysed by diaminohydroxyphosphoribosylaminopyrimidine deaminase / 5-amino-6-(5-phosphoribosylamino)uracil reductase: KR76_12360.
D-Ribulose 5-phosphate <=> L-3,4-Dihydroxybutan-2-one 4-phosphate. D-Ribulose 5-phosphate <=> L-3,4-Dihydroxybutan-2-one 4-phosphate + Formate (R07281, EC 4.1.99.12). Catalysed by 3,4-dihydroxy 2-butanone 4-phosphate synthase / GTP cyclohydrolase II: KR76_12370.
6,7-Dimethyl-8-(D-ribityl)lumazine <=> Riboflavin. 2 6,7-Dimethyl-8-(D-ribityl)lumazine <=> Riboflavin + 5-Amino-6-(1-D-ribitylamino)uracil (R00066, EC 2.5.1.9). Catalysed by riboflavin synthase: KR76_12365.
Riboflavin <=> FMN. ATP + Riboflavin <=> ADP + FMN (R00549, EC 2.7.1.26). Catalysed by riboflavin kinase / FMN adenylyltransferase: KR76_10765.
FMN <=> FAD. ATP + FMN <=> Diphosphate + FAD (R00161, EC 2.7.7.2). Catalysed by riboflavin kinase / FMN adenylyltransferase: KR76_10765.
2-Methoxy-6-all-trans-polyprenyl-1,4-benzoquinol <=> 5-Methoxy-2-methyl-3-(all-trans-polyprenyl)benzene-1,4-diol. S-Adenosyl-L-methionine + 2-Methoxy-6-all-trans-polyprenyl-1,4-benzoquinol <=> S-Adenosyl-L-homocysteine + 5-Methoxy-2-methyl-3-(all-trans-polyprenyl)benzene-1,4-diol (R09737, EC 2.1.1.201). Catalysed by demethylmenaquinone methyltransferase / 2-methoxy-6-polyprenyl-1,4-benzoquinol methylase: KR76_03795.
3,4-Dihydroxy-L-phenylalanine <=> 4,5-seco-Dopa. 3,4-Dihydroxy-L-phenylalanine + Oxygen <=> 4,5-seco-Dopa (R08836, EC 1.13.11.-). Catalysed by 4,5-DOPA dioxygenase extradiol: KR76_21585.
D-Fructose 6-phosphate <=> D-Mannose 6-phosphate. D-Mannose 6-phosphate <=> D-Fructose 6-phosphate (R00772, EC 5.3.1.8). Catalysed by mannose-6-phosphate isomerase: KR76_22510.
D-Mannose 1-phosphate <=> GDP-mannose. GTP + D-Mannose 1-phosphate <=> Diphosphate + GDP-mannose (R00885, EC 2.7.7.13). Catalysed by mannose-1-phosphate guanylyltransferase: KR76_19815.
GDP-mannose <=> GDP-L-galactose (R00889, EC 5.1.3.18). Catalysed by GDP-D-mannose 3', 5'-epimerase: KR76_22870.
Anthranilate <=> Anthraniloyl-CoA. ATP + Anthranilate + CoA <=> AMP + Diphosphate + Anthraniloyl-CoA (R00982, EC 6.2.1.32). Catalysed by 2-aminobenzoate-CoA ligase: KR76_09700.
Anthraniloyl-CoA <=> 2-Methylquinolin-4-ol. Anthraniloyl-CoA + 2 Malonyl-CoA <=> 2-Methylquinolin-4-ol + 3 CO2 + 3 CoA (R12049, EC 2.3.1.-). Catalysed by acyl carrier protein: KR76_22805.
Indoleglycerol phosphate <=> Indole. Indoleglycerol phosphate <=> Indole + D-Glyceraldehyde 3-phosphate (R02340, EC 4.2.1.20). Catalysed by tryptophan synthase alpha chain: KR76_11550; tryptophan synthase beta chain: KR76_11545; tryptophan synthase beta chain: KR76_06095.
L-Methionine <=> S-Adenosyl-L-methionine. Orthophosphate + Diphosphate + S-Adenosyl-L-methionine <=> ATP + L-Methionine + H2O (R00177, EC 2.5.1.6). Catalysed by S-adenosylmethionine synthetase: KR76_14615.
Amylose <=> Starch (R02110, EC 2.4.1.18). Catalysed by 1,4-alpha-glucan branching enzyme: KR76_17925.
Starch <=> Maltodextrin. Starch + n H2O <=> (n+1) Maltodextrin (R11261, EC 3.2.1.68). Catalysed by isoamylase: KR76_17865.
Fe-coproporphyrin III <=> Heme. Fe-coproporphyrin III + 2 Hydrogen peroxide <=> Heme + 2 CO2 + 4 H2O (R11522, EC 1.3.98.5). Catalysed by hydrogen peroxide-dependent heme synthase: KR76_21680.
L-Arogenate <=> L-Phenylalanine. L-Arogenate <=> L-Phenylalanine + H2O + CO2 (R00691, EC 4.2.1.51). Catalysed by prephenate dehydratase: KR76_25885.
O-Acetyl-L-serine + Hydrogen sulfide <=> L-Cysteine. O-Acetyl-L-serine + Hydrogen sulfide <=> L-Cysteine + Acetate (R00897, EC 2.5.1.47). Catalysed by cysteine synthase: KR76_25260.
L-Lysine <=> Cadaverine. L-Lysine <=> Cadaverine + CO2 (R00462, EC 4.1.1.18). Catalysed by lysine decarboxylase: KR76_01460.
Cadaverine => N-Hydroxycadaverine. Cadaverine + FADH2 + Oxygen <=> N-Hydroxycadaverine + FAD + H2O (R13598, EC 1.14.13.-). Catalysed by putrescine/cadaverine/1,3-diaminopropane N-hydroxylase: KR76_01465.
L-Histidine => Hercynine. L-Histidine + 3 S-Adenosyl-L-methionine + H+ <=> Hercynine + 3 S-Adenosyl-L-homocysteine (R01169, EC 2.1.1.44). Catalysed by L-histidine Nalpha-methyltransferase: KR76_00175.
trans,trans-Farnesyl diphosphate <=> di-trans,poly-cis-Undecaprenyl diphosphate. trans,trans-Farnesyl diphosphate + 8 Isopentenyl diphosphate <=> di-trans,poly-cis-Undecaprenyl diphosphate + 8 Diphosphate (R06447, EC 2.5.1.31). Catalysed by undecaprenyl diphosphate synthase: KR76_18980.
Lanosterol <=> 4,4-Dimethyl-5alpha-cholesta-8,14,24-trien-3beta-ol. Lanosterol + 6 Reduced ferredoxin + 6 H+ + 3 Oxygen <=> 4,4-Dimethyl-5alpha-cholesta-8,14,24-trien-3beta-ol + Formate + 6 Oxidized ferredoxin + 4 H2O (R12323, EC 1.14.15.36). Catalysed by sterol 14alpha-demethylase: KR76_04945.
Ultra-long-chain mono-unsaturated trans-2-enoyl-[acyl-carrier protein] <=> Ultra-long-chain mono-unsaturated acyl-[acyl-carrier protein]. Ultra-long-chain mono-unsaturated acyl-[acyl-carrier protein] + NAD+ <=> Ultra-long-chain mono-unsaturated trans-2-enoyl-[acyl-carrier protein] + NADH + H+ (R13269, EC 1.3.1.118). Catalysed by meromycolic acid enoyl-[acyl-carrier protein] reductase: KR76_12900.
Ultra-long-chain di-unsaturated trans-2-enoyl-[acyl-carrier protein] <=> Ultra-long-chain di-unsaturated acyl-[acyl-carrier protein]. Ultra-long-chain di-unsaturated acyl-[acyl-carrier protein] + NAD+ <=> Ultra-long-chain di-unsaturated trans-2-enoyl-[acyl-carrier protein] + NADH + H+ (R13273, EC 1.3.1.118). Catalysed by meromycolic acid enoyl-[acyl-carrier protein] reductase: KR76_12900.
Acetyl-CoA <=> Malonyl-CoA. ATP + Acetyl-CoA + HCO3- <=> ADP + Orthophosphate + Malonyl-CoA (R00742, EC 6.4.1.2). Catalysed by acetyl-CoA/propionyl-CoA carboxylase carboxyl transferase subunit: KR76_18745.
Acetaldehyde <=> Acetate. Acetaldehyde + NAD+ + H2O <=> Acetate + NADH + H+ (R00710, EC 1.2.1.3). Catalysed by aldehyde dehydrogenase (NAD+): KR76_04960, KR76_06790, KR76_20520, KR76_24860.
Propanoyl-CoA + Acetyl-CoA <=> 2-Methylacetoacetyl-CoA. Propanoyl-CoA + Acetyl-CoA <=> CoA + 2-Methylacetoacetyl-CoA (R00927, EC 2.3.1.16). Catalysed by acetyl-CoA acyltransferase: KR76_09470, KR76_14430.
cis-beta-D-Glucosyl-2-hydroxycinnamate <=> cis-2-Hydroxycinnamate. cis-beta-D-Glucosyl-2-hydroxycinnamate + H2O <=> cis-2-Hydroxycinnamate + D-Glucose (R04998, EC 3.2.1.21). Catalysed by beta-glucosidase: KR76_26240.

The pathway described above: Biosynthesis of secondary metabolites - Pimelobacter simplex
KEGG pathway psim01110
Class: Pathway map
